Nucleotide metabolism - Euhalothece natronophila
KEGG pathway enn01232
Organism: Euhalothece natronophila (Prokaryotes > Bacteria > Cyanobacteriota > Euhalothece)
The steps and any description are KEGG's general ones. This genome's genes are matched to them by orthology.
Only part of this genome's gene assignments is listed here.
Class: Pathway map

Guanine ribonucleotide biosynthesis, IMP => GDP,GTP (module M00050, complete in this genome)
1) IMP => Xanthosine 5'-phosphate. IMP + NAD+ + H2O <=> Xanthosine 5'-phosphate + NADH + H+ (R01130, EC 1.1.1.205). Catalysed by IMP dehydrogenase: FRE64_02705.
2) Xanthosine 5'-phosphate => GMP. ATP + Xanthosine 5'-phosphate + Ammonia <=> AMP + Diphosphate + GMP (R01230, EC 6.3.5.2). Catalysed by GMP synthase (glutamine-hydrolysing): guaA (FRE64_12940). Alternatively: ATP + Xanthosine 5'-phosphate + L-Glutamine + H2O <=> AMP + Diphosphate + GMP + L-Glutamate (R01231, EC 6.3.5.2). Catalysed by GMP synthase (glutamine-hydrolysing): guaA.
3) GMP <=> GDP. ATP + GMP <=> ADP + GDP (R00332, EC 2.7.4.8). Catalysed by guanylate kinase: FRE64_06115.
4) GDP <=> GTP. ATP + GDP <=> ADP + GTP (R00330, EC 2.7.4.6). Catalysed by nucleoside-diphosphate kinase: FRE64_16365.

Pyrimidine ribonucleotide biosynthesis, UMP => UDP/UTP,CDP/CTP (module M00052, complete in this genome)
1) UMP <=> UDP. ATP + UMP <=> ADP + UDP (R00158, EC 2.7.4.22). Catalysed by uridylate kinase: FRE64_03885.
2) UDP <=> UTP. ATP + UDP <=> ADP + UTP (R00156, EC 2.7.4.6). Catalysed by nucleoside-diphosphate kinase: FRE64_16365.
3) UTP => CTP. ATP + UTP + Ammonia <=> ADP + Orthophosphate + CTP (R00571, EC 6.3.4.2). Catalysed by CTP synthase: FRE64_05595. Alternatively: ATP + UTP + L-Glutamine + H2O <=> ADP + Orthophosphate + CTP + L-Glutamate (R00573, EC 6.3.4.2). Catalysed by CTP synthase: FRE64_05595.
4) CTP <=> CDP. ATP + CDP <=> ADP + CTP (R00570, EC 2.7.4.6). Catalysed by nucleoside-diphosphate kinase: FRE64_16365.

Adenine ribonucleotide degradation, AMP => Urate (module M00958, complete in this genome)
1) AMP => IMP. Reaction R00181.
2) IMP => Inosine. IMP + H2O <=> Inosine + Orthophosphate (R01126, EC 3.1.3.5). Catalysed by 5'/3'-nucleotidase: surE (FRE64_02345), surE (FRE64_05240).
3) From the substrate of step 1: AMP => Adenosine. AMP + H2O <=> Adenosine + Orthophosphate (R00183, EC 3.1.3.5). Catalysed by 5'/3'-nucleotidase: surE.
4) Adenosine => Inosine. Adenosine + H2O <=> Inosine + Ammonia (R01560, EC 3.5.4.4). Catalysed by adenosine deaminase: FRE64_08215; purine-nucleoside/S-methyl-5'-thioadenosine phosphorylase / adenosine deaminase: pgeF (FRE64_08315).
5) Inosine <=> Hypoxanthine. Inosine + Orthophosphate <=> Hypoxanthine + alpha-D-Ribose 1-phosphate (R01863, EC 2.4.2.1). Catalysed by purine-nucleoside/S-methyl-5'-thioadenosine phosphorylase / adenosine deaminase: pgeF.
6) Hypoxanthine => Xanthine. Hypoxanthine + NAD+ + H2O <=> Xanthine + NADH + H+ (R01768, EC 1.17.1.4). Catalysed by xanthine dehydrogenase YagR molybdenum-binding subunit: FRE64_00990; xanthine dehydrogenase YagS FAD-binding subunit: FRE64_00995; xanthine dehydrogenase YagT iron-sulfur-binding subunit: FRE64_01000.
7) Xanthine => Urate. Xanthine + NAD+ + H2O <=> Urate + NADH + H+ (R02103, EC 1.17.1.4). Catalysed by xanthine dehydrogenase YagR molybdenum-binding subunit: FRE64_00990; xanthine dehydrogenase YagS FAD-binding subunit: FRE64_00995; xanthine dehydrogenase YagT iron-sulfur-binding subunit: FRE64_01000.

Deoxyribonucleotide biosynthesis, ADP/GDP/CDP/UDP => dATP/dGTP/dCTP/dUTP (module M00053, partly present)
1) ADP => dADP. Reaction R02017.
2) dADP <=> dATP. ATP + dADP <=> ADP + dATP (R01137, EC 2.7.4.6). Catalysed by nucleoside-diphosphate kinase: FRE64_16365.
3) New starting compound: GDP => dGDP. Reaction R02019.
4) dGDP <=> dGTP. ATP + dGDP <=> ADP + dGTP (R01857, EC 2.7.4.6). Catalysed by nucleoside-diphosphate kinase: FRE64_16365.
5) New starting compound: CDP => dCDP. Reaction R02024.
6) dCDP <=> dCTP. ATP + dCDP <=> ADP + dCTP (R02326, EC 2.7.4.6). Catalysed by nucleoside-diphosphate kinase: FRE64_16365.
7) New starting compound: UDP <=> dUDP. Reaction R02018.
8) dUDP <=> dUTP. ATP + dUDP <=> ADP + dUTP (R02331, EC 2.7.4.6). Catalysed by nucleoside-diphosphate kinase: FRE64_16365.

Pyrimidine deoxyribonucleotide biosynthesis, UDP => dTTP (module M00938, partly present)
1) UDP <=> dUDP. Reaction R02018.
2) dUDP <=> dUTP. Reaction R02331 (FRE64_16365), as in step 8 of module M00053.
3) dUTP => dUMP. Reaction R02100.
4) dUMP => dTMP. 5,10-Methylenetetrahydrofolate + dUMP + NADPH + H+ <=> Tetrahydrofolate + dTMP + NADP+ (R06613, EC 2.1.1.148). Catalysed by thymidylate synthase (FAD): thyX (FRE64_00870).
5) dTMP => dTDP. ATP + dTMP <=> ADP + dTDP (R02094, EC 2.7.4.9). Catalysed by dTMP kinase: FRE64_08330.
6) dTDP <=> dTTP. ATP + dTDP <=> ADP + dTTP (R02093, EC 2.7.4.6). Catalysed by nucleoside-diphosphate kinase: FRE64_16365.

Adenine ribonucleotide biosynthesis, IMP => ADP,ATP (module M00049, partly present)
1) IMP => N6-(1,2-Dicarboxyethyl)-AMP. Reaction R01135.
2) N6-(1,2-Dicarboxyethyl)-AMP => AMP. N6-(1,2-Dicarboxyethyl)-AMP <=> Fumarate + AMP (R01083, EC 4.3.2.2). Catalysed by adenylosuccinate lyase: FRE64_03630.
3) AMP <=> ADP. ATP + AMP <=> 2 ADP (R00127, EC 2.7.4.3). Catalysed by adenylate kinase: FRE64_09305.
4) ADP <=> ATP. ATP + NDP <=> ADP + Nucleoside triphosphate (R00331, EC 2.7.4.6). Catalysed by nucleoside-diphosphate kinase: FRE64_16365.

Guanine ribonucleotide degradation, GMP => Urate (module M00959, partly present)
1) GMP => Guanosine. GMP + H2O <=> Guanosine + Orthophosphate (R01227, EC 3.1.3.5). Catalysed by 5'/3'-nucleotidase: surE.
2) Guanosine <=> Guanine. Guanosine + Orthophosphate <=> Guanine + alpha-D-Ribose 1-phosphate (R02147, EC 2.4.2.1). Catalysed by purine-nucleoside/S-methyl-5'-thioadenosine phosphorylase / adenosine deaminase: pgeF.
3) Guanine => Xanthine. Reaction R01676.
4) Xanthine => Urate. Reaction R02103 (FRE64_00990, FRE64_00995, FRE64_01000), as in step 7 of module M00958.

Further reactions
* Adenine <=> AMP. AMP + Diphosphate <=> Adenine + 5-Phospho-alpha-D-ribose 1-diphosphate (R00190, EC 2.4.2.7). Catalysed by adenine phosphoribosyltransferase: FRE64_07805.
* dGMP => Deoxyguanosine. dGMP + H2O <=> Deoxyguanosine + Orthophosphate (R01968, EC 3.1.3.5). Catalysed by 5'/3'-nucleotidase: surE.
* dGMP <=> dGDP. ATP + dGMP <=> ADP + dGDP (R02090, EC 2.7.4.8). Catalysed by guanylate kinase: FRE64_06115.
* Uracil => UMP. UMP + Diphosphate <=> Uracil + 5-Phospho-alpha-D-ribose 1-diphosphate (R00966, EC 2.4.2.9). Catalysed by uracil phosphoribosyltransferase: FRE64_07125; pyrimidine operon attenuation protein / uracil phosphoribosyltransferase: pyrR (FRE64_09865).
* UMP => Uridine. UMP + H2O <=> Uridine + Orthophosphate (R00963, EC 3.1.3.5). Catalysed by 5'/3'-nucleotidase: surE.
* CMP => Cytidine. CMP + H2O <=> Cytidine + Orthophosphate (R00511, EC 3.1.3.5). Catalysed by 5'/3'-nucleotidase: surE.
* CMP <=> CDP. ATP + CMP <=> ADP + CDP (R00512, EC 2.7.4.25). Catalysed by pantoate ligase / CMP/dCMP kinase: FRE64_08675.
* dUMP => dUDP. ATP + dUMP <=> ADP + dUDP (R02098, EC 2.7.4.9). Catalysed by dTMP kinase: FRE64_08330.
* dUMP => Deoxyuridine. dUMP + H2O <=> Deoxyuridine + Orthophosphate (R02102, EC 3.1.3.5). Catalysed by 5'/3'-nucleotidase: surE.
* dCMP => Deoxycytidine. dCMP + H2O <=> Deoxycytidine + Orthophosphate (R01664, EC 3.1.3.5). Catalysed by 5'/3'-nucleotidase: surE.
* dCMP <=> dCDP. ATP + dCMP <=> ADP + dCDP (R01665, EC 2.7.4.25). Catalysed by pantoate ligase / CMP/dCMP kinase: FRE64_08675.
* dCTP => dUTP. dCTP + H2O <=> dUTP + Ammonia (R02325, EC 3.5.4.13). Catalysed by dCTP deaminase: FRE64_00875.
* dTMP => Thymidine. dTMP + H2O <=> Thymidine + Orthophosphate (R01569, EC 3.1.3.5). Catalysed by 5'/3'-nucleotidase: surE.
* Adenosine <=> Adenine. Adenosine + Orthophosphate <=> Adenine + alpha-D-Ribose 1-phosphate (R01561, EC 2.4.2.1). Catalysed by purine-nucleoside/S-methyl-5'-thioadenosine phosphorylase / adenosine deaminase: pgeF.
* Xanthosine 5'-phosphate => Xanthosine. Xanthosine 5'-phosphate + H2O <=> Xanthosine + Orthophosphate (R02719, EC 3.1.3.5). Catalysed by 5'/3'-nucleotidase: surE.
* XTP => Xanthosine 5'-phosphate. XTP + H2O <=> Xanthosine 5'-phosphate + Diphosphate (R02720, EC 3.6.1.66). Catalysed by XTP/dITP diphosphohydrolase: rdgB (FRE64_05665).
* dIDP <=> dITP. ATP + dIDP <=> ADP + dITP (R03530, EC 2.7.4.6). Catalysed by nucleoside-diphosphate kinase: FRE64_16365.
* dITP => 2'-Deoxyinosine 5'-phosphate. dITP + H2O <=> 2'-Deoxyinosine 5'-phosphate + Diphosphate (R03531, EC 3.6.1.66). Catalysed by XTP/dITP diphosphohydrolase: rdgB.
* 2'-Deoxyinosine 5'-phosphate => Deoxyinosine. 2'-Deoxyinosine 5'-phosphate + H2O <=> Deoxyinosine + Orthophosphate (R12958, EC 3.1.3.5). Catalysed by 5'/3'-nucleotidase: surE.
* IDP <=> ITP. ATP + IDP <=> ADP + ITP (R00722, EC 2.7.4.6). Catalysed by nucleoside-diphosphate kinase: FRE64_16365.
* dAMP <=> dADP. ATP + dAMP <=> ADP + dADP (R01547, EC 2.7.4.3). Catalysed by adenylate kinase: FRE64_09305.
* dAMP => Deoxyadenosine. dAMP + H2O <=> Deoxyadenosine + Orthophosphate (R02088, EC 3.1.3.5). Catalysed by 5'/3'-nucleotidase: surE.
* Deoxyadenosine => Deoxyinosine. Deoxyadenosine + H2O <=> Deoxyinosine + Ammonia (R02556, EC 3.5.4.4). Catalysed by adenosine deaminase: FRE64_08215.

Modules complete in this genome
* Guanine ribonucleotide biosynthesis, IMP => GDP,GTP (M00050)
* Pyrimidine ribonucleotide biosynthesis, UMP => UDP/UTP,CDP/CTP (M00052)
* Adenine ribonucleotide degradation, AMP => Urate (M00958)
